SRR9219910.asm1 (Gibbons-Lab/2021_microbiome_course_data): Fructose and mannose metabolism
Organism: an organism or community that the file does not name
8 reactions and 13 genes.
The model file names no subsystems; reactions are grouped by the subsystem or pathway that their identifiers have in BiGG, VMH, KEGG or MetaCyc, so a group may be only a fragment of its pathway.

1. A6PAG
   ATP + D-Galactose → ADP + D-Galactose 6-phosphate + H+  (cytosol)
   Genes: k141_188_90

2. CD6P
   CTP + D-Fructose 6-phosphate → CDP + D-Fructose 1,6-bisphosphate + H+  (cytosol)
   Genes: k141_149_52

3. D Fructose 1 phosphate D glyceraldehyde 3 phosphate lyase, EC 4.1.2.13
   D-Fructose 1-phosphate ⇌ Dihydroxyacetone phosphate + D-Glyceraldehyde  (cytosol)
   Genes: k141_148_63 or k141_170_9 or k141_221_34

4. ID6P
   D-Fructose 6-phosphate + ITP → D-Fructose 1,6-bisphosphate + H+ + IDP  (cytosol)
   Genes: k141_149_52

5. Mannose 1 phosphate guanylyltransferase, EC 2.7.7.13
   GTP + H+ + D-Mannose 1-phosphate → GDP-D-mannose + Diphosphate  (cytosol)
   Genes: k141_161_24 or k141_221_75 or k141_23_3

6. L-rhamnose transport via proton symport
   H+ [extracellular space] + L-Rhamnose [extracellular space] → H+ [cytosol] + L-Rhamnose [cytosol]
   Genes: k141_107_104

7. D sorbitol dehydrogenase  D fructose producing, EC 1.1.1.14, 1.1.1.15
   Nicotinamide adenine dinucleotide + D-Sorbitol → D-Fructose + H+ + Nicotinamide adenine dinucleotide - reduced  (cytosol)
   Genes: k141_107_103 or k141_107_105 or k141_113_11 or k141_218_23

8. UTP:D-fructose-6-phosphate 1-phosphotransferase EC:2.7.1.11
   D-Fructose 6-phosphate + UTP → D-Fructose 1,6-bisphosphate + H+ + UDP  (cytosol)
   Genes: k141_149_52

Genes: k141_188_90, k141_149_52, k141_148_63, k141_170_9, k141_221_34, k141_161_24, k141_221_75, k141_23_3, k141_107_104, k141_107_103, k141_107_105, k141_113_11, k141_218_23